A KEGG organism pathway
Organism: Vibrio cholerae O1 El Tor N16961 (Prokaryotes > Bacteria > other Gammaproteobacteria > Vibrio)
Genes are placed on KEGG's reference pathway by orthology. The organism may not use every step.

Reaction sequence 1
1) Acetyl-CoA <=> Acetyl phosphate. Acetyl-CoA + Orthophosphate <=> CoA + Acetyl phosphate (R00230, EC 2.3.1.8). Catalysed by phosphate acetyltransferase: VC_1097.
2) Acetyl phosphate <=> Acetate. ATP + Acetate <=> ADP + Acetyl phosphate (R00315, EC 2.7.2.1). Catalysed by acetate kinase: VC_1098, VC_A0235.

Further reactions
- L-Glutamate => 2-Oxoglutarate. L-Glutamate + NAD+ + H2O <=> 2-Oxoglutarate + Ammonia + NADH + H+ (R00243, EC 1.4.1.2). Catalysed by glutamate dehydrogenase: VC_1492.
- Taurine => 5-L-Glutamyl-taurine. (5-L-Glutamyl)-peptide + Taurine <=> Peptide + 5-L-Glutamyl-taurine (R01687, EC 2.3.2.2). Catalysed by gamma-glutamyltranspeptidase / glutathione hydrolase: VC_0194.
- L-Alanine <=> Pyruvate. L-Alanine + NAD+ + H2O <=> Pyruvate + Ammonia + NADH + H+ (R00396, EC 1.4.1.1). Catalysed by alanine dehydrogenase: VC_1905.

The pathway described above: Taurine and hypotaurine metabolism - Vibrio cholerae O1 El Tor N16961
KEGG pathway vch00430
Class: Metabolism > Metabolism of other amino acids

Modules complete in this genome
- Phosphate acetyltransferase-acetate kinase pathway, acetyl-CoA => acetate (M00579)
